Phenylalanine metabolism - Campylobacter sp. GTC17093
KEGG pathway camq00360
Organism: Campylobacter sp. GTC17093
Projected from a reference pathway through KEGG orthologs, so not all of it need apply to this organism.
Only part of this genome's gene assignments is listed here.
Class: Metabolism > Amino acid metabolism

[Reactions]
Phenylpyruvate <=> L-Phenylalanine. L-Phenylalanine + 2-Oxoglutarate <=> Phenylpyruvate + L-Glutamate (R00694, EC 2.6.1.9). Catalysed by histidinol-phosphate aminotransferase: hisC (GTC17093_10120).
